One subsystem of Path2Models BMID000000140717, a genome-scale metabolic model of Desulfotalea psychrophila (strain LSv54 / DSM 12343): 1 reaction and 1 gene.
The model assigns no subsystems; reactions are grouped by the KEGG pathway of their KEGG reaction, so a group may be only a fragment of its pathway. Arrows are two-way because the pipeline did not curate directions.

1. ATP:D-glucose 6-phosphotransferase, EC 2.7.1.1, 2.7.1.2
   H(+) + beta-D-glucose 6-phosphate(2-) + ADP <-> ATP + D-glucopyranose  (intracellular)
   Genes: DP1060

Subsystem: Butirosin and neomycin biosynthesis